SRR9222488.asm1 (Gibbons-Lab/2021_microbiome_course_data): Xylan Metabolism
Organism: an organism or community that the file does not name
4 reactions and 1 gene.
The model file names no subsystems; reactions are grouped by the subsystem or pathway that their identifiers have in BiGG, VMH, KEGG or MetaCyc, so a group may be only a fragment of its pathway.

1. Alpha-glucuronidase, de-branching xylan (GLCURS1)
   H2O + Xylan (4 backbone units, 1 glcur side chain) <-> D-Glucuronate + Xylotetraose  (cytosol)
   MetaNetX MNXR100232

2. Exo-xylosidase (XYLOS1)
   3 H2O + Xylotetraose <-> 4 D-Xylose  (cytosol)
   Genes: k79_110_146
   MetaNetX MNXR105258

3. Exo-xylosidase (XYLOS2)
   2 H2O + Xylotriose <-> 3 D-Xylose  (cytosol)
   Genes: k79_110_146
   MetaNetX MNXR105259

4. Exo-xylosidase (XYLOS3)
   H2O + Xylobiose <-> 2 D-Xylose  (cytosol)
   Genes: k79_110_146
   MetaNetX MNXR105260